Propanoate metabolism in Lacticaseibacillus rhamnosus
Subsystem of Lactobacillus_rhamnosus (ChildrenGutMicrobialGEMs), a genome-scale metabolic model of Lacticaseibacillus rhamnosus. It holds 3 reactions.

1. Acetyl-CoA:formate C-acetyltransferase, EC 2.3.1.-
   CoA + 2-Oxobutyrate ⇌ Propionyl-CoA + Formate  (cyrosol)

2. acetyl-CoA:phosphate acetyltransferase, EC 2.3.1.-
   H+ + Phosphate + Propionyl-CoA ⇌ CoA + Propionyl phosphate  (cyrosol)

3. ATP:acetate phosphotransferase, EC 2.7.2.1
   H+ + ATP + Propionate ⇌ ADP + Propionyl phosphate  (cyrosol)